One subsystem of Rhodosporidium toruloides-GEM_v1.3.0 (ranaabarghout/kinGEMs), a genome-scale metabolic model of Rhodotorula toruloides NP11: 20 reactions and 21 genes.
The model file names no subsystems; reactions are grouped by the subsystem or pathway that their identifiers have in BiGG, VMH, KEGG or MetaCyc, so a group may be only a fragment of its pathway.

- H2O + trehalose -> 2 D-glucose in the vacuole. alpha,alpha-trehalase (EC 3.2.1.28), encoded by RHTO_00226. Included by getModelFromHomology
- H2O + maltose -> 2 D-glucose in the cytoplasm. alpha-glucosidase (EC 3.2.1.10, 3.2.1.20), encoded by RHTO_00229. Included by getModelFromHomology
- ATP + D-glucose -> ADP + D-glucose 6-phosphate + H+ in the cytoplasm. hexokinase (D-glucose:ATP) (EC 2.7.1.1, 2.7.1.2), encoded by RHTO_06072 or RHTO_06870. Included by getModelFromHomology
- D-glucose 6-phosphate + UDP-D-glucose -> alpha,alpha-trehalose 6-phosphate + H+ + UDP in the cytoplasm. alpha,alpha-trehalose-phosphate synthase (UDP-forming) (EC 2.4.1.15, 3.1.3.12), encoded by RHTO_01529 or RHTO_06117. Identified by MENECO to produce biomass components
- alpha,alpha-trehalose 6-phosphate + H2O -> phosphate + trehalose in the cytoplasm. trehalose-phosphatase (EC 2.4.1.15, 3.1.3.12), encoded by RHTO_01529. Identified by MENECO to produce biomass components
- H2O + trehalose -> 2 D-glucose in the cytoplasm. alpha,alpha-trehalase (EC 3.2.1.28), encoded by RHTO_00226. Included by getModelFromHomology
- D-glucose 6-phosphate -> D-fructose 6-phosphate in the cytoplasm. glucose-6-phosphate isomerase (EC 5.3.1.9), encoded by RHTO_04058. Included by getModelFromHomology
- D-glucose 6-phosphate -> D-glucose 1-phosphate in the cytoplasm. phosphoglucomutase (EC 5.4.2.2), encoded by RHTO_07820. Included by getModelFromHomology
- D-glucose 1-phosphate + H+ + UTP -> diphosphate + UDP-D-glucose in the cytoplasm. UTP-glucose-1-phosphate uridylyltransferase (EC 2.7.7.9), encoded by RHTO_06551. Included by getModelFromHomology
- UDP-D-glucose [cytoplasm] -> (1->3)-beta-D-glucan [cell envelope] + H+ [cytoplasm] + UDP [cytoplasm]. 1,3-beta-glucan synthase (EC 2.4.1.34), encoded by RHTO_05280. Included by getModelFromHomology
- H2O + UDP-D-glucose -> glycogen + H+ + UDP in the cytoplasm. glycogen (starch) synthase (EC 2.4.1.11, 2.4.1.186), encoded by RHTO_04065 and RHTO_05749. Identified by MENECO to produce biomass components
- glycogen + H2O -> D-glucose in the cytoplasm. glucan 1,4-alpha-glucosidase (EC 2.4.1.25, 3.2.1.33), encoded by RHTO_05039. Included by getModelFromHomology
- glycogen + phosphate -> D-glucose 1-phosphate in the cytoplasm. glycogen phosphorylase (EC 2.4.1.1), encoded by RHTO_01053. Included by getModelFromHomology
- (1->3)-beta-D-glucan + H2O -> D-glucose in the extracellular. exo-1,3-beta-glucan glucohydrase (EC 3.2.1.58, 3.2.1.6), encoded by RHTO_01931 or RHTO_02076. Identified from homology, manual curation
- ATP + D-fructose -> ADP + D-fructose 6-phosphate + H+ in the cytoplasm. hexokinase (D-fructose:ATP) (EC 2.7.1.1), encoded by RHTO_06072 or RHTO_06870. Included by getModelFromHomology
- ATP + D-mannose -> ADP + D-mannose 6-phosphate + H+ in the cytoplasm. hexokinase (D-mannose:ATP) (EC 2.7.1.1), encoded by RHTO_06072 or RHTO_06870. Included by getModelFromHomology
- alpha-D-ribose 1-phosphate(2-) -> ribose-5-phosphate in the cytoplasm. phosphopentomutase (EC 5.4.2.2, 5.4.2.7), encoded by RHTO_01766 or RHTO_07820. Included by getModelFromHomology
- H2O + sucrose -> D-fructose + D-glucose in the extracellular. sucrose hydrolyzing enxyme (EC 3.2.1.26), encoded by RHTO_05421. Included by getModelFromHomology
- H2O + Isomaltose -> D-glucose + alpha-D-Glucose in the cytoplasm. Isomaltose 6-alpha-D-glucanohydrolase (EC 3.2.1.10), encoded by RHTO_00229. Included by getModelFromHomology
- cellobiose + H2O -> 2 D-glucose in the cytoplasm. cellobiose glucohydrolase (EC 3.2.1.21), encoded by RHTO_05581 or RHTO_05582 or RHTO_06637. Included by getModelFromHomology

Genes: RHTO_05280, RHTO_00226, RHTO_01529, RHTO_06117, RHTO_00229, RHTO_01931, RHTO_02076, RHTO_05039, RHTO_04058, RHTO_04065, RHTO_05749, RHTO_01053, RHTO_06072, RHTO_06870, RHTO_07820, RHTO_01766, RHTO_05421, RHTO_06551, RHTO_05581, RHTO_05582, RHTO_06637

Subsystem: Starch and sucrose metabolism